One subsystem of Path2Models BMID000000141265, a genome-scale metabolic model of Geobacillus sp. (strain Y412MC10): 2 reactions and 6 genes.
The model assigns no subsystems; reactions are grouped by the KEGG pathway of their KEGG reaction, so a group may be only a fragment of its pathway. Arrows are two-way because the pipeline did not curate directions.

reaction | equation | compartment | EC | gene rule | PMID
D-alanine:D-alanine ligase (ADP-forming) | H(+) + D-alanyl-D-alanine + ADP + phosphate <=> 2 D-alanine zwitterion + ATP | intracellular | 6.3.2.4 | GYMC10_0868 or GYMC10_4662 or MetaCyc_GH8K_892_MONOMER or MetaCyc_GH8K_4712_MONOMER | -
alanine racemase | D-alanine zwitterion <=> L-alanine zwitterion | intracellular | 5.1.1.1 | GYMC10_5264 or MetaCyc_GH8K_5323_MONOMER | -

Genes: GYMC10_0868, GYMC10_4662, MetaCyc_GH8K_892_MONOMER, MetaCyc_GH8K_4712_MONOMER, GYMC10_5264, MetaCyc_GH8K_5323_MONOMER

Subsystem: D-Alanine metabolism